Inositol phosphate metabolism in Staphylococcus aureus M1531
Subsystem of AGORA2 Staphylococcus aureus M1531, a genome-scale metabolic model of Staphylococcus aureus M1531, version 2.01. It holds 3 reactions and 1 gene.

- H2O + 1D-myo-inositol 1-phosphate(2-) => myo-inositol + phosphate in the cytosol. Myo-Inositol 1-Phosphatase (EC 3.1.3.25), encoded by UEG_RS08440.
- H2O + 1D-myo-inositol 3-phosphate(2-) => myo-inositol + phosphate in the cytosol. Myo-Inositol 3-Phosphatase (EC 3.1.3.25), encoded by UEG_RS08440.
- H2O + 1D-myo-inositol 4-phosphate(2-) => myo-inositol + phosphate in the cytosol. Myo-Inositol 4-Phosphatase (EC 3.1.3.25), encoded by UEG_RS08440.